Cardiolipin Biosynthesis CL(i-14:0/a-13:0/i-20:0/i-12:0) (SMP0061089, PW062040)

Organism: Homo sapiens
Category: Disease

Summary:
Cardiolipin (CL) is an important component of the inner mitochondrial membrane where it constitutes about 20% of the total lipid composition. It is essential for the optimal function of numerous enzymes that are involved in mitochondrial energy metabolism. (Wikipedia) Cardiolipin biosynthesis occurs mainly in the mitochondria, but there also exists an alternative synthesis route for CDP-diacylglycerol that takes place in the endoplasmic reticulum. This second route may supplement this pathway. All membrane-localized enzymes are coloured dark green in the image. First, dihydroxyacetone phosphate (or glycerone phosphate) from glycolysis is used by the cytosolic enzyme glycerol-3-phosphate dehydrogenase [NAD(+)] to synthesize sn-glycerol 3-phosphate. Second, the mitochondrial outer membrane enzyme glycerol-3-phosphate acyltransferase esterifies an acyl-group to the sn-1 position of sn-glycerol 3-phosphate to form 1-acyl-sn-glycerol 3-phosphate (lysophosphatidic acid or LPA). Third, the enzyme 1-acyl-sn-glycerol-3-phosphate acyltransferase converts LPA into phosphatidic acid (PA or 1,2-diacyl-sn-glycerol 3-phosphate) by esterifying an acyl-group to the sn-2 position of the glycerol backbone. PA is then transferred to the inner mitochondrial membrane to continue cardiolipin synthesis. Fourth, magnesium-dependent phosphatidate cytidylyltransferase catalyzes the conversion of PA into CDP-diacylglycerol. Fifth, CDP-diacylglycerol--glycerol-3-phosphate 3-phosphatidyltransferase synthesizes phosphatidylglycerophosphate (PGP). Sixth, phosphatidylglycerophosphatase and protein-tyrosine phosphatase dephosphorylates PGP to form phosphatidylglycerol (PG). Last, cardiolipin synthase catalyzes the synthesis of cardiolipin by transferring a phosphatidyl group from a second CDP-diacylglycerol to PG. It requires a divalent metal cation cofactor. Newly synthesized cardiolipins undergo remodeling, a process carried out by the enzyme tafazzin. A mutated tafazzin gene disrupts this post-synthetic remodeling and causes Barth syndrome (BTHS), an X-linked human disease (PMID: 16973164). BTHS patients seem to lack acyl specificity and consequently, many potential cardiolipin species can exist (PMID: 16226238).

Steps:
1. NADH + Dihydroxyacetone phosphate + Hydrogen Ion => NAD + Glycerol 3-phosphate; enzyme: Glycerol-3-phosphate dehydrogenase [NAD(+)], cytoplasmic (GPD1)
2. Isotetradecanoyl-CoA + Glycerol 3-phosphate => Coenzyme A + LPA(i-14:0/0:0); enzyme: Glycerol-3-phosphate acyltransferase 1, mitochondrial (GPAM)
3. LPA(i-14:0/0:0) + Anteisotridecanoyl-CoA => Coenzyme A + PA(i-14:0/a-13:0); enzyme: 1-acyl-sn-glycerol-3-phosphate acyltransferase epsilon (AGPAT5)
4. Cytidine triphosphate + PA(i-14:0/a-13:0) => CDP-DG(i-14:0/a-13:0) + Pyrophosphate; enzyme: Phosphatidate cytidylyltransferase 2 (CDS2); EC 2.7.7.41
5. CDP-DG(i-14:0/a-13:0) + Glycerol 3-phosphate => Cytidine monophosphate + PGP(i-14:0/a-13:0); enzyme: CDP-diacylglycerol--glycerol-3-phosphate 3-phosphatidyltransferase, mitochondrial (PGS1); EC 2.7.8.5
6. Water + PGP(i-14:0/a-13:0) => PG(i-14:0/a-13:0) + Phosphate; enzyme: Phosphatidylglycerophosphatase and protein-tyrosine phosphatase 1 (PTPMT1)
7. PG(i-14:0/a-13:0) + CDP-DG(i-20:0/i-12:0) => Cytidine monophosphate + CL(i-14:0/a-13:0/i-20:0/i-12:0); enzyme: Cardiolipin synthase (CRLS1)

Linked pathways:
Glycolysis via Dihydroxyacetone phosphate

Proteins:
Phosphatidate cytidylyltransferase 2 (CDS2, O95674); Cardiolipin synthase (CRLS1, Q9UJA2); CDP-diacylglycerol--glycerol-3-phosphate 3-phosphatidyltransferase, mitochondrial (PGS1, Q32NB8); Glycerol-3-phosphate acyltransferase 1, mitochondrial (GPAM, Q9HCL2); Glycerol-3-phosphate dehydrogenase [NAD(+)], cytoplasmic (GPD1, P21695); Phosphatidylglycerophosphatase and protein-tyrosine phosphatase 1 (PTPMT1, Q8WUK0); 1-acyl-sn-glycerol-3-phosphate acyltransferase epsilon (AGPAT5, Q9NUQ2)

Metabolites:
Anteisotridecanoyl-CoA; CDP-DG(i-14:0/a-13:0); CDP-DG(i-20:0/i-12:0); CL(i-14:0/a-13:0/i-20:0/i-12:0); Coenzyme A; Cytidine monophosphate; Cytidine triphosphate; Dihydroxyacetone phosphate; Glycerol 3-phosphate; Hydrogen Ion; Isotetradecanoyl-CoA; LPA(i-14:0/0:0); NAD; NADH; PA(i-14:0/a-13:0); PG(i-14:0/a-13:0); PGP(i-14:0/a-13:0); Phosphate; Pyrophosphate; Water

References:
PMID 16678169, PMID 21173190, PMID 22409430, PMID 18238778, PMID 16460752, PMID 24549054, PMID 7772607, PMID 14702039, PMID 17974005